Xylene degradation - Thauera humireducens SgZ-1
KEGG pathway thu00622
Organism: Thauera humireducens SgZ-1 (Prokaryotes > Bacteria > Betaproteobacteria > Thauera)
Projected from a reference pathway through KEGG orthologs, so not all of it need apply to this organism.
Class: Metabolism > Xenobiotics biodegradation and metabolism

Catechol meta-cleavage, catechol => acetyl-CoA / 4-methylcatechol => propanoyl-CoA (module M00569, complete in this genome):
(1) Catechol => 2-Hydroxymuconate semialdehyde. Catechol + Oxygen <=> 2-Hydroxymuconate semialdehyde (R00816, EC 1.13.11.2). Catalysed by catechol 2,3-dioxygenase: AC731_001790.
(2) 2-Hydroxymuconate semialdehyde => 2-Hydroxymuconate. 2-Hydroxymuconate semialdehyde + NAD+ + H2O <=> 2-Hydroxymuconate + NADH + H+ (R02762, EC 1.2.1.85). Catalysed by aminomuconate-semialdehyde/2-hydroxymuconate-6-semialdehyde dehydrogenase: AC731_001805.
(3) 2-Hydroxymuconate <=> gamma-Oxalocrotonate (R03966, EC 5.3.2.6). Catalysed by 4-oxalocrotonate tautomerase: AC731_001830, AC731_008375.
(4) gamma-Oxalocrotonate => 2-Hydroxy-2,4-pentadienoate. gamma-Oxalocrotonate <=> 2-Hydroxy-2,4-pentadienoate + CO2 (R02602, EC 4.1.1.77). Catalysed by 2-oxo-3-hexenedioate decarboxylase: AC731_001825.
(5) 2-Hydroxy-2,4-pentadienoate => 4-Hydroxy-2-oxopentanoate. 2-Hydroxy-2,4-pentadienoate + H2O <=> 4-Hydroxy-2-oxopentanoate (R02601, EC 4.2.1.80). Catalysed by 2-oxopent-4-enoate/cis-2-oxohex-4-enoate hydratase: AC731_001810, AC731_008895.
(6) 4-Hydroxy-2-oxopentanoate => Pyruvate + Acetaldehyde. Acetaldehyde + Pyruvate <=> 4-Hydroxy-2-oxopentanoate (R00750, EC 4.1.3.39). Catalysed by 4-hydroxy-2-oxovalerate/4-hydroxy-2-oxohexanoate aldolase: AC731_001820, AC731_008905.
(7) Acetaldehyde <=> Acetyl-CoA. Acetaldehyde + CoA + NAD+ <=> Acetyl-CoA + NADH + H+ (R00228, EC 1.2.1.10). Catalysed by acetaldehyde/propanal dehydrogenase: AC731_001815, AC731_008900.
(8) New starting compound: 4-Methylcatechol => 2-Hydroxy-5-methyl-cis,cis-muconic semialdehyde. 4-Methylcatechol + Oxygen <=> 2-Hydroxy-5-methyl-cis,cis-muconic semialdehyde (R05295, EC 1.13.11.2). Catalysed by catechol 2,3-dioxygenase: AC731_001790.
(9) 2-Hydroxy-5-methyl-cis,cis-muconic semialdehyde => 2-Hydroxy-5-methyl-cis,cis-muconate. 2-Hydroxy-5-methyl-cis,cis-muconic semialdehyde + NAD+ + H2O <=> 2-Hydroxy-5-methyl-cis,cis-muconate + NADH + H+ (R05353, EC 1.2.1.85). Catalysed by aminomuconate-semialdehyde/2-hydroxymuconate-6-semialdehyde dehydrogenase: AC731_001805.
(10) 2-Hydroxy-5-methyl-cis,cis-muconate <=> 2-Oxo-5-methyl-cis-muconate (R05389, EC 5.3.2.6). Catalysed by 4-oxalocrotonate tautomerase: AC731_001830, AC731_008375.
(11) 2-Oxo-5-methyl-cis-muconate => 2-Hydroxy-cis-hex-2,4-dienoate. 2-Oxo-5-methyl-cis-muconate <=> 2-Hydroxy-cis-hex-2,4-dienoate + CO2 (R05374, EC 4.1.1.77). Catalysed by 2-oxo-3-hexenedioate decarboxylase: AC731_001825.
(12) 2-Hydroxy-cis-hex-2,4-dienoate => 4-Hydroxy-2-oxohexanoic acid. 2-Hydroxy-cis-hex-2,4-dienoate + H2O <=> 4-Hydroxy-2-oxohexanoic acid (R05864, EC 4.2.1.132). Catalysed by 2-oxopent-4-enoate/cis-2-oxohex-4-enoate hydratase: AC731_001810, AC731_008895.
(13) 4-Hydroxy-2-oxohexanoic acid => Pyruvate + Propanal. Propanal + Pyruvate <=> 4-Hydroxy-2-oxohexanoic acid (R05298, EC 4.1.3.43). Catalysed by 4-hydroxy-2-oxovalerate/4-hydroxy-2-oxohexanoate aldolase: AC731_001820, AC731_008905.
(14) Propanal <=> Propanoyl-CoA. Propanal + NAD+ + CoA <=> Propanoyl-CoA + NADH + H+ (R09097, EC 1.2.1.87). Catalysed by acetaldehyde/propanal dehydrogenase: AC731_001815, AC731_008900.

Further reactions:
  2,3-Dihydroxy-p-cumate => 2-Hydroxy-3-carboxy-6-oxo-7-methylocta-2,4-dienoate. 2,3-Dihydroxy-p-cumate + Oxygen <=> 2-Hydroxy-3-carboxy-6-oxo-7-methylocta-2,4-dienoate (R05248, EC 1.13.11.-). Catalysed by 2,3-dihydroxy-p-cumate/2,3-dihydroxybenzoate 3,4-dioxygenase: AC731_007265.
  2-Hydroxy-3-carboxy-6-oxo-7-methylocta-2,4-dienoate => 2-Hydroxy-6-oxo-7-methylocta-2,4-dienoate. 2-Hydroxy-3-carboxy-6-oxo-7-methylocta-2,4-dienoate <=> 2-Hydroxy-6-oxo-7-methylocta-2,4-dienoate + CO2 (R05377, EC 4.1.1.-). Catalysed by HCOMODA/2-hydroxy-3-carboxy-muconic semialdehyde decarboxylase: AC731_007260.
  2,3-Dihydroxytoluene => 2-Hydroxy-6-keto-2,4-heptadienoate. 2,3-Dihydroxytoluene + Oxygen <=> 2-Hydroxy-6-keto-2,4-heptadienoate (R04089, EC 1.13.11.2). Catalysed by catechol 2,3-dioxygenase: AC731_001790.

Modules complete in this genome:
  Catechol meta-cleavage, catechol => acetyl-CoA / 4-methylcatechol => propanoyl-CoA (M00569)
